# Benzoate degradation - Bacillus velezensis CAU B946
KEGG pathway baq00362
Organism: Bacillus velezensis CAU B946 (Prokaryotes > Bacteria > Bacilli > Bacillus)
Derived from the reference map by orthology, which does not show that the pathway is active here.
Class: Metabolism > Xenobiotics biodegradation and metabolism

Reactions:
* Catechol => 2-Hydroxymuconate semialdehyde. Catechol + Oxygen <=> 2-Hydroxymuconate semialdehyde (R00816, EC 1.13.11.2). Catalysed by catechol 2,3-dioxygenase: yfiE (BACAU_0818).
* 2-Hydroxymuconate <=> gamma-Oxalocrotonate (R03966, EC 5.3.2.6). Catalysed by 4-oxalocrotonate tautomerase: ywhB (BACAU_3496).
* 3-Oxoadipyl-CoA => Succinyl-CoA + Acetyl-CoA. Succinyl-CoA + Acetyl-CoA <=> CoA + 3-Oxoadipyl-CoA (R00829, EC 2.3.1.16). Catalysed by acetyl-CoA acyltransferase: yusK (BACAU_3017).
* 2-Carboxy-2,5-dihydro-5-oxofuran-2-acetate <=> 2-Oxo-2,3-dihydrofuran-5-acetate. 2-Carboxy-2,5-dihydro-5-oxofuran-2-acetate <=> 2-Oxo-2,3-dihydrofuran-5-acetate + CO2 (R03470, EC 4.1.1.44). Catalysed by 4-carboxymuconolactone decarboxylase: BACAU_3100, BACAU_3785.
* 3-Hydroxypimeloyl-CoA => 3-Oxopimeloyl-CoA. 3-Hydroxypimeloyl-CoA + NAD+ <=> 3-Oxopimeloyl-CoA + NADH + H+ (R05305, EC 1.1.1.35). Catalysed by 3-hydroxyacyl-CoA dehydrogenase: fadN (BACAU_3018).
* 3-Oxopimeloyl-CoA => Glutaryl-CoA. 3-Oxopimeloyl-CoA + CoA <=> Glutaryl-CoA + Acetyl-CoA (R05586, EC 2.3.1.16). Catalysed by acetyl-CoA acyltransferase: yusK.
* Crotonoyl-CoA => (S)-3-Hydroxybutanoyl-CoA. (S)-3-Hydroxybutanoyl-CoA <=> Crotonoyl-CoA + H2O (R03026, EC 4.2.1.17). Catalysed by enoyl-CoA hydratase: ysiB (BACAU_2576).
* (S)-3-Hydroxybutanoyl-CoA => Acetoacetyl-CoA. (S)-3-Hydroxybutanoyl-CoA + NADP+ <=> Acetoacetyl-CoA + NADPH + H+ (R01976, EC 1.1.1.157). Catalysed by 3-hydroxybutyryl-CoA dehydrogenase: mmgB (BACAU_2257).
* Acetoacetyl-CoA => Acetyl-CoA. 2 Acetyl-CoA <=> CoA + Acetoacetyl-CoA (R00238, EC 2.3.1.16, 2.3.1.9). Catalysed by acetyl-CoA C-acetyltransferase: yhfS (BACAU_1013), mmgA (BACAU_2258); acetyl-CoA acyltransferase: yusK.
* 3-Sulfocatechol => 2-Hydroxymuconate. 3-Sulfocatechol + Oxygen + H2O <=> 2-Hydroxymuconate + Sulfite (R07795, EC 1.13.11.2). Catalysed by catechol 2,3-dioxygenase: yfiE.
